Glycine, serine and threonine metabolism in an organism or community that the file does not name
Subsystem of NT5021 (franciscozorrilla/melanie_screen_GEMs), a genome-scale metabolic model of an organism or community that the file does not name. It holds 4 reactions and 5 genes.
The model file names no subsystems; reactions are grouped by the subsystem or pathway that their identifiers have in BiGG, VMH, KEGG or MetaCyc, so a group may be only a fragment of its pathway.

1. Glycine-cleavage complex (GCCa), EC 1.4.4.2
   Glycine + H+ + Lipoylprotein -> CO2 + S Aminomethyldihydrolipoylprotein  (cytosol)
   Genes: NZ_AP021898_1_501

2. Dihydrolipoamide dehydrogenase (LPD5)
   NAD+ + Dihydrolipoyl carrier protein LarG -> H+ + NADH + Lipoyl carrier protein LarG  (cytosol)
   Genes: NZ_AP021898_1_1872

3. 2-Oxobutanoate dehydrogenase, cytosolic (OBDHc)
   2-Oxobutanoate + CoA + NAD+ -> CO2 + NADH + Propanoyl-CoA  (cytosol)
   Genes: (NZ_AP021898_1_814 and NZ_AP021898_1_816) or (NZ_AP021898_1_1872 and NZ_AP021898_1_814 and NZ_AP021898_1_816)

4. SER AL (SER_AL), EC 4.3.1.19
   L-Serine -> H+ + Pyruvate + Ammonia  (cytosol)
   Genes: NZ_AP021898_1_640

Genes: NZ_AP021898_1_501, NZ_AP021898_1_1872, NZ_AP021898_1_814, NZ_AP021898_1_816, NZ_AP021898_1_640